Biosynthesis of secondary metabolites - Effusibacillus dendaii (part 1 of 2)
KEGG pathway eff01110
Organism: Effusibacillus dendaii (Prokaryotes > Bacteria > Bacilli > Effusibacillus)
Genes are placed on KEGG's reference pathway by orthology. The organism may not use every step.
Class: Pathway map

[Valine/isoleucine biosynthesis, pyruvate => valine / 2-oxobutanoate => isoleucine (module M00019, complete in this genome)]
(1) Pyruvate <=> (S)-2-Acetolactate. (S)-2-Acetolactate + CO2 <=> 2 Pyruvate (R00226, EC 2.2.1.6). Catalysed by acetolactate synthase I/II/III large subunit: skT53_18770, ilvB (skT53_30960), skT53_32140; acetolactate synthase I/III small subunit: ilvH (skT53_30970).
(2) (S)-2-Acetolactate <=> 3-Hydroxy-3-methyl-2-oxobutanoic acid (R05071, EC 1.1.1.86). Catalysed by ketol-acid reductoisomerase: ilvC2 (skT53_30980).
(3) 3-Hydroxy-3-methyl-2-oxobutanoic acid <=> (R)-2,3-Dihydroxy-3-methylbutanoate. (R)-2,3-Dihydroxy-3-methylbutanoate + NADP+ <=> 3-Hydroxy-3-methyl-2-oxobutanoic acid + NADPH + H+ (R04440, EC 1.1.1.86). Catalysed by ketol-acid reductoisomerase: ilvC2.
* Alternative to steps 2-3: (S)-2-Acetolactate => (R)-2,3-Dihydroxy-3-methylbutanoate. (R)-2,3-Dihydroxy-3-methylbutanoate + NADP+ <=> (S)-2-Acetolactate + NADPH + H+ (R04439, EC 1.1.1.86). Catalysed by ketol-acid reductoisomerase: ilvC2.
(4) (R)-2,3-Dihydroxy-3-methylbutanoate <=> 3-Methyl-2-oxobutanoic acid. (R)-2,3-Dihydroxy-3-methylbutanoate <=> 3-Methyl-2-oxobutanoic acid + H2O (R04441, EC 4.2.1.9). Catalysed by dihydroxy-acid dehydratase: ilvD_1 (skT53_25820), ilvD_2 (skT53_30900).
(5) 3-Methyl-2-oxobutanoic acid <=> L-Valine. L-Valine + 2-Oxoglutarate <=> 3-Methyl-2-oxobutanoic acid + L-Glutamate (R01214, EC 2.6.1.42). Catalysed by branched-chain amino acid aminotransferase: ilvE (skT53_30950).
(6) New starting compound: 2-Oxobutanoate <=> (S)-2-Aceto-2-hydroxybutanoate. Pyruvate + 2-Oxobutanoate <=> (S)-2-Aceto-2-hydroxybutanoate + CO2 (R08648, EC 2.2.1.6). Catalysed by acetolactate synthase I/II/III large subunit: skT53_18770, ilvB, skT53_32140; acetolactate synthase I/III small subunit: ilvH.
(7) (S)-2-Aceto-2-hydroxybutanoate <=> (R)-3-Hydroxy-3-methyl-2-oxopentanoate (R05069, EC 1.1.1.86). Catalysed by ketol-acid reductoisomerase: ilvC2.
(8) (R)-3-Hydroxy-3-methyl-2-oxopentanoate <=> (R)-2,3-Dihydroxy-3-methylpentanoate. (R)-2,3-Dihydroxy-3-methylpentanoate + NADP+ <=> (R)-3-Hydroxy-3-methyl-2-oxopentanoate + NADPH + H+ (R05068, EC 1.1.1.86). Catalysed by ketol-acid reductoisomerase: ilvC2.
(9) (R)-2,3-Dihydroxy-3-methylpentanoate <=> (S)-3-Methyl-2-oxopentanoic acid. (R)-2,3-Dihydroxy-3-methylpentanoate <=> (S)-3-Methyl-2-oxopentanoic acid + H2O (R05070, EC 4.2.1.9). Catalysed by dihydroxy-acid dehydratase: ilvD_1, ilvD_2.
(10) (S)-3-Methyl-2-oxopentanoic acid <=> L-Isoleucine. L-Isoleucine + 2-Oxoglutarate <=> (S)-3-Methyl-2-oxopentanoic acid + L-Glutamate (R02199, EC 2.6.1.42). Catalysed by branched-chain amino acid aminotransferase: ilvE.

[Riboflavin biosynthesis, plants and bacteria, GTP => riboflavin/FMN/FAD (module M00125, complete in this genome)]
(1) GTP <=> 2,5-Diamino-6-(5-phospho-D-ribosylamino)pyrimidin-4(3H)-one. GTP + 4 H2O <=> Formate + 2,5-Diamino-6-(5-phospho-D-ribosylamino)pyrimidin-4(3H)-one + 2 Orthophosphate (R00425, EC 3.5.4.25). Catalysed by 3,4-dihydroxy 2-butanone 4-phosphate synthase / GTP cyclohydrolase II: skT53_05950, ribBA (skT53_07880).
(2) 2,5-Diamino-6-(5-phospho-D-ribosylamino)pyrimidin-4(3H)-one <=> 5-Amino-6-(5'-phosphoribosylamino)uracil. 2,5-Diamino-6-(5-phospho-D-ribosylamino)pyrimidin-4(3H)-one + H2O <=> 5-Amino-6-(5'-phosphoribosylamino)uracil + Ammonia (R03459, EC 3.5.4.26). Catalysed by diaminohydroxyphosphoribosylaminopyrimidine deaminase / 5-amino-6-(5-phosphoribosylamino)uracil reductase: ribD (skT53_07900).
(3) 5-Amino-6-(5'-phosphoribosylamino)uracil <=> 5-Amino-6-(5'-phospho-D-ribitylamino)uracil. 5-Amino-6-(5'-phospho-D-ribitylamino)uracil + NADP+ <=> 5-Amino-6-(5'-phosphoribosylamino)uracil + NADPH + H+ (R03458, EC 1.1.1.193). Catalysed by diaminohydroxyphosphoribosylaminopyrimidine deaminase / 5-amino-6-(5-phosphoribosylamino)uracil reductase: ribD.
(4) 5-Amino-6-(5'-phospho-D-ribitylamino)uracil <=> 5-Amino-6-(1-D-ribitylamino)uracil. 5-Amino-6-(5'-phospho-D-ribitylamino)uracil + H2O <=> 5-Amino-6-(1-D-ribitylamino)uracil + Orthophosphate (R07280, EC 3.1.3.104). Catalysed by 5-amino-6-(5-phospho-D-ribitylamino)uracil phosphatase: skT53_19800.
(5) New starting compound: D-Ribulose 5-phosphate <=> L-3,4-Dihydroxybutan-2-one 4-phosphate. D-Ribulose 5-phosphate <=> L-3,4-Dihydroxybutan-2-one 4-phosphate + Formate (R07281, EC 4.1.99.12). Catalysed by 3,4-dihydroxy 2-butanone 4-phosphate synthase / GTP cyclohydrolase II: skT53_05950, ribBA.
(6) 5-Amino-6-(1-D-ribitylamino)uracil + L-3,4-Dihydroxybutan-2-one 4-phosphate <=> 6,7-Dimethyl-8-(D-ribityl)lumazine. 5-Amino-6-(1-D-ribitylamino)uracil + L-3,4-Dihydroxybutan-2-one 4-phosphate <=> 6,7-Dimethyl-8-(D-ribityl)lumazine + 2 H2O + Orthophosphate (R04457, EC 2.5.1.78). Catalysed by 6,7-dimethyl-8-ribityllumazine synthase: ribH (skT53_07870).
(7) 6,7-Dimethyl-8-(D-ribityl)lumazine <=> Riboflavin. 2 6,7-Dimethyl-8-(D-ribityl)lumazine <=> Riboflavin + 5-Amino-6-(1-D-ribitylamino)uracil (R00066, EC 2.5.1.9). Catalysed by riboflavin synthase: skT53_07890.
(8) Riboflavin <=> FMN. ATP + Riboflavin <=> ADP + FMN (R00549, EC 2.7.1.26). Catalysed by riboflavin kinase / FMN adenylyltransferase: skT53_02950.
(9) FMN <=> FAD. ATP + FMN <=> Diphosphate + FAD (R00161, EC 2.7.7.2). Catalysed by riboflavin kinase / FMN adenylyltransferase: skT53_02950.

[C5 isoprenoid biosynthesis, non-mevalonate pathway (module M00096, complete in this genome)]
(1) D-Glyceraldehyde 3-phosphate + Pyruvate <=> 1-Deoxy-D-xylulose 5-phosphate. Pyruvate + D-Glyceraldehyde 3-phosphate <=> 1-Deoxy-D-xylulose 5-phosphate + CO2 (R05636, EC 2.2.1.7). Catalysed by 1-deoxy-D-xylulose-5-phosphate synthase: dxs (skT53_08930).
(2) 1-Deoxy-D-xylulose 5-phosphate <=> 2-C-Methyl-D-erythritol 4-phosphate. 2-C-Methyl-D-erythritol 4-phosphate + NADP+ <=> 1-Deoxy-D-xylulose 5-phosphate + NADPH + H+ (R05688, EC 1.1.1.267). Catalysed by 1-deoxy-D-xylulose-5-phosphate reductoisomerase: dxr1 (skT53_02830).
(3) 2-C-Methyl-D-erythritol 4-phosphate <=> 4-(Cytidine 5'-diphospho)-2-C-methyl-D-erythritol. 2-C-Methyl-D-erythritol 4-phosphate + CTP <=> 4-(Cytidine 5'-diphospho)-2-C-methyl-D-erythritol + Diphosphate (R05633, EC 2.7.7.60). Catalysed by 2-C-methyl-D-erythritol 4-phosphate cytidylyltransferase / 2-C-methyl-D-erythritol 2,4-cyclodiphosphate synthase: ispDF (skT53_23480).
(4) 4-(Cytidine 5'-diphospho)-2-C-methyl-D-erythritol <=> 2-Phospho-4-(cytidine 5'-diphospho)-2-C-methyl-D-erythritol. 4-(Cytidine 5'-diphospho)-2-C-methyl-D-erythritol + ATP <=> 2-Phospho-4-(cytidine 5'-diphospho)-2-C-methyl-D-erythritol + ADP (R05634, EC 2.7.1.148). Catalysed by 4-diphosphocytidyl-2-C-methyl-D-erythritol kinase: ispE (skT53_24030).
(5) 2-Phospho-4-(cytidine 5'-diphospho)-2-C-methyl-D-erythritol <=> 2-C-Methyl-D-erythritol 2,4-cyclodiphosphate. 2-Phospho-4-(cytidine 5'-diphospho)-2-C-methyl-D-erythritol <=> 2-C-Methyl-D-erythritol 2,4-cyclodiphosphate + CMP (R05637, EC 4.6.1.12). Catalysed by 2-C-methyl-D-erythritol 4-phosphate cytidylyltransferase / 2-C-methyl-D-erythritol 2,4-cyclodiphosphate synthase: ispDF.
(6) 2-C-Methyl-D-erythritol 2,4-cyclodiphosphate <=> 1-Hydroxy-2-methyl-2-butenyl 4-diphosphate. 2-C-Methyl-D-erythritol 2,4-cyclodiphosphate + 2 Reduced ferredoxin <=> 1-Hydroxy-2-methyl-2-butenyl 4-diphosphate + H2O + 2 Oxidized ferredoxin (R08689, EC 1.17.7.1). Catalysed by (E)-4-hydroxy-3-methylbut-2-enyl-diphosphate synthase: ispG (skT53_21480). Alternatively: 1-Hydroxy-2-methyl-2-butenyl 4-diphosphate + H2O + Oxidized flavodoxin <=> 2-C-Methyl-D-erythritol 2,4-cyclodiphosphate + Reduced flavodoxin (R10859, EC 1.17.7.3). Catalysed by (E)-4-hydroxy-3-methylbut-2-enyl-diphosphate synthase: ispG.
(7) 1-Hydroxy-2-methyl-2-butenyl 4-diphosphate <=> Isopentenyl diphosphate. 1-Hydroxy-2-methyl-2-butenyl 4-diphosphate + 2 Reduced ferredoxin + 2 H+ <=> Isopentenyl diphosphate + 2 Oxidized ferredoxin + H2O (R05884, EC 1.17.7.4). Catalysed by 4-hydroxy-3-methylbut-2-en-1-yl diphosphate reductase: ispH (skT53_17000).
(8) Isopentenyl diphosphate <=> Dimethylallyl diphosphate (R01123, EC 5.3.3.2). Catalysed by isopentenyl-diphosphate Delta-isomerase: fni (skT53_03500).

[Lysine biosynthesis, DAP aminotransferase pathway, aspartate => lysine (module M00527, complete in this genome)]
(1) L-Aspartate <=> 4-Phospho-L-aspartate. ATP + L-Aspartate <=> ADP + 4-Phospho-L-aspartate (R00480, EC 2.7.2.4). Catalysed by aspartate kinase: skT53_03070, skT53_34880.
(2) 4-Phospho-L-aspartate <=> L-Aspartate 4-semialdehyde. L-Aspartate 4-semialdehyde + Orthophosphate + NADP+ <=> 4-Phospho-L-aspartate + NADPH + H+ (R02291, EC 1.2.1.11). Catalysed by aspartate-semialdehyde dehydrogenase: asd (skT53_03060).
(3) L-Aspartate 4-semialdehyde <=> (2S,4S)-4-Hydroxy-2,3,4,5-tetrahydrodipicolinate. L-Aspartate 4-semialdehyde + Pyruvate <=> (2S,4S)-4-Hydroxy-2,3,4,5-tetrahydrodipicolinate + H2O (R10147, EC 4.3.3.7). Catalysed by 4-hydroxy-tetrahydrodipicolinate synthase: dapA_1 (skT53_03080), dapA_2 (skT53_05530), skT53_25390.
(4) (2S,4S)-4-Hydroxy-2,3,4,5-tetrahydrodipicolinate <=> 2,3,4,5-Tetrahydrodipicolinate. 2,3,4,5-Tetrahydrodipicolinate + NAD+ + H2O <=> (2S,4S)-4-Hydroxy-2,3,4,5-tetrahydrodipicolinate + NADH + H+ (R04198, EC 1.17.1.8). Catalysed by 4-hydroxy-tetrahydrodipicolinate reductase: skT53_04060. Alternatively: 2,3,4,5-Tetrahydrodipicolinate + NADP+ + H2O <=> (2S,4S)-4-Hydroxy-2,3,4,5-tetrahydrodipicolinate + NADPH + H+ (R04199, EC 1.17.1.8). Catalysed by 4-hydroxy-tetrahydrodipicolinate reductase: skT53_04060.
(5) 2,3,4,5-Tetrahydrodipicolinate <=> LL-2,6-Diaminoheptanedioate. LL-2,6-Diaminoheptanedioate + 2-Oxoglutarate <=> 2,3,4,5-Tetrahydrodipicolinate + L-Glutamate + H2O (R07613, EC 2.6.1.83). Catalysed by LL-diaminopimelate aminotransferase: skT53_30510.
(6) LL-2,6-Diaminoheptanedioate <=> meso-2,6-Diaminoheptanedioate (R02735, EC 5.1.1.7). Catalysed by diaminopimelate epimerase: dapF (skT53_15220).
(7) meso-2,6-Diaminoheptanedioate <=> L-Lysine. meso-2,6-Diaminoheptanedioate <=> L-Lysine + CO2 (R00451, EC 4.1.1.20). Catalysed by diaminopimelate decarboxylase: lysA (skT53_07920).

[Siroheme biosynthesis, glutamyl-tRNA => siroheme (module M00846, complete in this genome)]
(1) L-Glutamyl-tRNA(Glu) <=> (S)-4-Amino-5-oxopentanoate. L-Glutamyl-tRNA(Glu) + NADPH + H+ <=> (S)-4-Amino-5-oxopentanoate + tRNA(Glu) + NADP+ (R04109, EC 1.2.1.70). Catalysed by glutamyl-tRNA reductase: hemA (skT53_00310).
(2) (S)-4-Amino-5-oxopentanoate <=> 5-Aminolevulinate. 5-Aminolevulinate <=> (S)-4-Amino-5-oxopentanoate (R02272, EC 5.4.3.8). Catalysed by glutamate-1-semialdehyde 2,1-aminomutase: hemL (skT53_00370), hemL1 (skT53_13500).
(3) 5-Aminolevulinate <=> Porphobilinogen. 2 5-Aminolevulinate <=> Porphobilinogen + 2 H2O (R00036, EC 4.2.1.24). Catalysed by porphobilinogen synthase: hemB (skT53_00360).
(4) Porphobilinogen <=> Hydroxymethylbilane. 4 Porphobilinogen + H2O <=> Hydroxymethylbilane + 4 Ammonia (R00084, EC 2.5.1.61). Catalysed by hydroxymethylbilane synthase: hemC (skT53_00340).
(5) Hydroxymethylbilane <=> Uroporphyrinogen III. Hydroxymethylbilane <=> Uroporphyrinogen III + H2O (R03165, EC 4.2.1.75). Catalysed by uroporphyrinogen III methyltransferase / synthase: skT53_00350.
(6) Uroporphyrinogen III <=> Precorrin 2. 2 S-Adenosyl-L-methionine + Uroporphyrinogen III <=> 2 S-Adenosyl-L-homocysteine + Precorrin 2 (R03194, EC 2.1.1.107). Catalysed by uroporphyrin-III C-methyltransferase: skT53_10800, skT53_34260; uroporphyrinogen III methyltransferase / synthase: skT53_00350.
(7) Precorrin 2 <=> Sirohydrochlorin. Precorrin 2 + NAD+ <=> Sirohydrochlorin + NADH + H+ (R03947, EC 1.3.1.76). Catalysed by precorrin-2 dehydrogenase: skT53_00330.
(8) Sirohydrochlorin <=> Siroheme. Siroheme + 2 H+ <=> Fe2+ + Sirohydrochlorin (R02864, EC 4.99.1.4). Catalysed by sirohydrochlorin ferrochelatase: cbiX (skT53_07470).

[Shikimate pathway, phosphoenolpyruvate + erythrose-4P => chorismate (module M00022, complete in this genome)]
(1) Phosphoenolpyruvate + D-Erythrose 4-phosphate <=> 2-Dehydro-3-deoxy-D-arabino-heptonate 7-phosphate. Phosphoenolpyruvate + D-Erythrose 4-phosphate + H2O <=> 2-Dehydro-3-deoxy-D-arabino-heptonate 7-phosphate + Orthophosphate (R01826, EC 2.5.1.54). Catalysed by 3-deoxy-7-phosphoheptulonate synthase: skT53_19660; 3-deoxy-7-phosphoheptulonate synthase / chorismate mutase: skT53_34580.
(2) 2-Dehydro-3-deoxy-D-arabino-heptonate 7-phosphate <=> 3-Dehydroquinate. 2-Dehydro-3-deoxy-D-arabino-heptonate 7-phosphate <=> 3-Dehydroquinate + Orthophosphate (R03083, EC 4.2.3.4). Catalysed by 3-dehydroquinate synthase: aroB (skT53_03820).
(3) 3-Dehydroquinate <=> 3-Dehydroshikimate. 3-Dehydroquinate <=> 3-Dehydroshikimate + H2O (R03084, EC 4.2.1.10). Catalysed by 3-dehydroquinate dehydratase II: aroQ (skT53_09200).
(4) 3-Dehydroshikimate <=> Shikimate. Shikimate + NADP+ <=> 3-Dehydroshikimate + NADPH + H+ (R02413, EC 1.1.1.25). Catalysed by shikimate dehydrogenase: aroE (skT53_35420).
(5) Shikimate <=> Shikimate 3-phosphate. ATP + Shikimate <=> ADP + Shikimate 3-phosphate (R02412, EC 2.7.1.71). Catalysed by shikimate kinase: aroK (skT53_09540).
(6) Shikimate 3-phosphate <=> 5-O-(1-Carboxyvinyl)-3-phosphoshikimate. Phosphoenolpyruvate + Shikimate 3-phosphate <=> Orthophosphate + 5-O-(1-Carboxyvinyl)-3-phosphoshikimate (R03460, EC 2.5.1.19). Catalysed by 3-phosphoshikimate 1-carboxyvinyltransferase: aroA (skT53_03900).
(7) 5-O-(1-Carboxyvinyl)-3-phosphoshikimate <=> Chorismate. 5-O-(1-Carboxyvinyl)-3-phosphoshikimate <=> Chorismate + Orthophosphate (R01714, EC 4.2.3.5). Catalysed by chorismate synthase: aroC (skT53_03810).

[Tryptophan biosynthesis, chorismate => tryptophan (module M00023, complete in this genome)]
(1) Chorismate <=> Anthranilate. Chorismate + Ammonia <=> Anthranilate + Pyruvate + H2O (R00985, EC 4.1.3.27). Catalysed by anthranilate synthase component I: trpE (skT53_11790); anthranilate synthase component II: skT53_11800. Alternatively: Chorismate + L-Glutamine <=> Anthranilate + Pyruvate + L-Glutamate (R00986, EC 4.1.3.27). Catalysed by anthranilate synthase component I: trpE; anthranilate synthase component II: skT53_11800.
(2) Anthranilate <=> N-(5-Phospho-D-ribosyl)anthranilate. N-(5-Phospho-D-ribosyl)anthranilate + Diphosphate <=> Anthranilate + 5-Phospho-alpha-D-ribose 1-diphosphate (R01073, EC 2.4.2.18). Catalysed by anthranilate phosphoribosyltransferase: trpD_1 (skT53_01790), trpD_2 (skT53_03840).
(3) N-(5-Phospho-D-ribosyl)anthranilate <=> 1-(2-Carboxyphenylamino)-1-deoxy-D-ribulose 5-phosphate (R03509, EC 5.3.1.24). Catalysed by phosphoribosylanthranilate isomerase: trpF (skT53_03860).
(4) 1-(2-Carboxyphenylamino)-1-deoxy-D-ribulose 5-phosphate <=> Indoleglycerol phosphate. 1-(2-Carboxyphenylamino)-1-deoxy-D-ribulose 5-phosphate <=> Indoleglycerol phosphate + CO2 + H2O (R03508, EC 4.1.1.48). Catalysed by indole-3-glycerol phosphate synthase: trpC (skT53_03850).
(5) Indoleglycerol phosphate <=> L-Tryptophan. L-Serine + Indoleglycerol phosphate <=> L-Tryptophan + D-Glyceraldehyde 3-phosphate + H2O (R02722, EC 4.2.1.20). Catalysed by tryptophan synthase alpha chain: trpA (skT53_03880); tryptophan synthase beta chain: trpB (skT53_03870).

[Glyoxylate cycle (module M00012, complete in this genome)]
(1) Acetyl-CoA + Oxaloacetate <=> Citrate. Citrate + CoA <=> Acetyl-CoA + H2O + Oxaloacetate (R00351, EC 2.3.3.1, 2.3.3.5). Catalysed by citrate synthase: citZ (skT53_30420).
(2) Citrate <=> cis-Aconitate. Citrate <=> cis-Aconitate + H2O (R01325, EC 4.2.1.3). Catalysed by aconitate hydratase: citB (skT53_29910).
(3) cis-Aconitate <=> Isocitrate. Isocitrate <=> cis-Aconitate + H2O (R01900, EC 4.2.1.3). Catalysed by aconitate hydratase: citB.
(4) Isocitrate <=> Glyoxylate. Isocitrate <=> Succinate + Glyoxylate (R00479, EC 4.1.3.1). Catalysed by isocitrate/methylisocitrate lyase: skT53_26030.
(5) Acetyl-CoA + Glyoxylate <=> (S)-Malate. (S)-Malate + CoA <=> Acetyl-CoA + H2O + Glyoxylate (R00472, EC 2.3.3.9). Catalysed by malate synthase: skT53_25950.
(6) (S)-Malate <=> Oxaloacetate. (S)-Malate + NAD+ <=> Oxaloacetate + NADH + H+ (R00342, EC 1.1.1.37). Catalysed by malate dehydrogenase: mdh (skT53_30120).

[Threonine biosynthesis, aspartate => homoserine => threonine (module M00018, complete in this genome)]
(1) L-Aspartate <=> 4-Phospho-L-aspartate. Reaction R00480 (skT53_03070, skT53_34880), as in step 1 of module M00527.
(2) 4-Phospho-L-aspartate <=> L-Aspartate 4-semialdehyde. Reaction R02291 (asd), as in step 2 of module M00527.
(3) L-Aspartate 4-semialdehyde <=> L-Homoserine. L-Homoserine + NAD+ <=> L-Aspartate 4-semialdehyde + NADH + H+ (R01773, EC 1.1.1.3). Catalysed by homoserine dehydrogenase: skT53_30930. Alternatively: L-Homoserine + NADP+ <=> L-Aspartate 4-semialdehyde + NADPH + H+ (R01775, EC 1.1.1.3). Catalysed by homoserine dehydrogenase: skT53_30930.
(4) L-Homoserine <=> O-Phospho-L-homoserine. ATP + L-Homoserine <=> ADP + O-Phospho-L-homoserine (R01771, EC 2.7.1.39). Catalysed by homoserine kinase: thrB (skT53_09320).
(5) O-Phospho-L-homoserine <=> L-Threonine. O-Phospho-L-homoserine + H2O <=> L-Threonine + Orthophosphate (R01466, EC 4.2.3.1). Catalysed by threonine synthase: skT53_09330, thrC (skT53_17220), skT53_22370.

[Pantothenate biosynthesis, valine/L-aspartate => pantothenate (module M00119, complete in this genome)]
(1) L-Valine <=> 3-Methyl-2-oxobutanoic acid. Reaction R01214 (ilvE), as in step 5 of module M00019.
(2) 3-Methyl-2-oxobutanoic acid <=> 2-Dehydropantoate. 5,10-Methylenetetrahydrofolate + 3-Methyl-2-oxobutanoic acid + H2O <=> Tetrahydrofolate + 2-Dehydropantoate (R01226, EC 2.1.2.11). Catalysed by 3-methyl-2-oxobutanoate hydroxymethyltransferase: panB (skT53_04090).
(3) 2-Dehydropantoate <=> (R)-Pantoate. (R)-Pantoate + NADP+ <=> 2-Dehydropantoate + NADPH + H+ (R02472, EC 1.1.1.169). Catalysed by 2-dehydropantoate 2-reductase: panE (skT53_10720), skT53_20950.
(4) New starting compound: L-Aspartate <=> beta-Alanine. L-Aspartate <=> beta-Alanine + CO2 (R00489, EC 4.1.1.11). Catalysed by aspartate 1-decarboxylase: panD_1 (skT53_04110), panD_2 (skT53_17210).
(5) (R)-Pantoate + beta-Alanine <=> Pantothenate. ATP + (R)-Pantoate + beta-Alanine <=> AMP + Diphosphate + Pantothenate (R02473, EC 6.3.2.1). Catalysed by pantoate--beta-alanine ligase: skT53_04100.

[Leucine biosynthesis, 2-oxoisovalerate => 2-oxoisocaproate (module M00432, complete in this genome)]
(1) 3-Methyl-2-oxobutanoic acid + Acetyl-CoA <=> alpha-Isopropylmalate. alpha-Isopropylmalate + CoA <=> Acetyl-CoA + 3-Methyl-2-oxobutanoic acid + H2O (R01213, EC 2.3.3.13). Catalysed by 2-isopropylmalate synthase: leuA (skT53_30990).
(2) alpha-Isopropylmalate <=> (2R,3S)-3-Isopropylmalate. alpha-Isopropylmalate <=> 2-Isopropylmaleate + H2O (R03968, EC 4.2.1.33). Catalysed by 3-isopropylmalate/(R)-2-methylmalate dehydratase large subunit: leuC_1 (skT53_11360), leuC_2 (skT53_17760); 3-isopropylmalate/(R)-2-methylmalate dehydratase small subunit: skT53_11350, leuD (skT53_17770), skT53_19520. Then: (2R,3S)-3-Isopropylmalate <=> 2-Isopropylmaleate + H2O (R04001, EC 4.2.1.33). Catalysed by 3-isopropylmalate/(R)-2-methylmalate dehydratase large subunit: leuC_1, leuC_2; 3-isopropylmalate/(R)-2-methylmalate dehydratase small subunit: skT53_11350, leuD, skT53_19520.
(3) (2R,3S)-3-Isopropylmalate => 4-Methyl-2-oxopentanoate. (2R,3S)-3-Isopropylmalate + NAD+ <=> (2S)-2-Isopropyl-3-oxosuccinate + NADH + H+ (R04426, EC 1.1.1.85). Catalysed by 3-isopropylmalate dehydrogenase: leuB (skT53_31000). Then: 4-Methyl-2-oxopentanoate + CO2 <=> (2S)-2-Isopropyl-3-oxosuccinate (R01652). Non-enzymatic.

[dTDP-L-Rha biosynthesis, Glc-1P => dTDP-L-Rha (module M00793, complete in this genome)]
(1) D-Glucose 1-phosphate <=> dTDP-glucose. dTTP + D-Glucose 1-phosphate <=> Diphosphate + dTDP-glucose (R02328, EC 2.7.7.24). Catalysed by glucose-1-phosphate thymidylyltransferase: skT53_27790, skT53_28070.
(2) dTDP-glucose <=> dTDP-4-oxo-6-deoxy-D-glucose. dTDP-glucose <=> dTDP-4-oxo-6-deoxy-D-glucose + H2O (R06513, EC 4.2.1.46). Catalysed by dTDP-glucose 4,6-dehydratase: skT53_27800, skT53_28090.
(3) dTDP-4-oxo-6-deoxy-D-glucose <=> dTDP-4-dehydro-beta-L-rhamnose (R06514, EC 5.1.3.13). Catalysed by dTDP-4-dehydrorhamnose 3,5-epimerase: skT53_27830.
(4) dTDP-4-dehydro-beta-L-rhamnose <=> dTDP-L-rhamnose. dTDP-L-rhamnose + NADP+ <=> dTDP-4-dehydro-beta-L-rhamnose + NADPH + H+ (R02777, EC 1.1.1.133). Catalysed by dTDP-4-dehydrorhamnose reductase: skT53_27810.

[C10-C20 isoprenoid biosynthesis, bacteria (module M00364, complete in this genome)]
(1) Dimethylallyl diphosphate + Isopentenyl diphosphate <=> Geranyl diphosphate. Dimethylallyl diphosphate + Isopentenyl diphosphate <=> Diphosphate + Geranyl diphosphate (R01658, EC 2.5.1.1). Catalysed by geranylgeranyl diphosphate synthase, type II: skT53_08960.
(2) Geranyl diphosphate + Isopentenyl diphosphate <=> trans,trans-Farnesyl diphosphate. Geranyl diphosphate + Isopentenyl diphosphate <=> Diphosphate + trans,trans-Farnesyl diphosphate (R02003, EC 2.5.1.10). Catalysed by geranylgeranyl diphosphate synthase, type II: skT53_08960.
(3) trans,trans-Farnesyl diphosphate + Isopentenyl diphosphate <=> Geranylgeranyl diphosphate. trans,trans-Farnesyl diphosphate + Isopentenyl diphosphate <=> Diphosphate + Geranylgeranyl diphosphate (R02061, EC 2.5.1.29). Catalysed by geranylgeranyl diphosphate synthase, type II: skT53_08960.

[Cysteine biosynthesis, serine => cysteine (module M00021, complete in this genome)]
(1) L-Serine <=> O-Acetyl-L-serine. L-Serine + Acetyl-CoA <=> O-Acetyl-L-serine + CoA (R00586, EC 2.3.1.30). Catalysed by serine O-acetyltransferase: cysE (skT53_23460), skT53_32060.
(2) O-Acetyl-L-serine + Hydrogen sulfide <=> L-Cysteine. O-Acetyl-L-serine + Hydrogen sulfide <=> L-Cysteine + Acetate (R00897, EC 2.5.1.47). Catalysed by cysteine synthase: skT53_16390, cysK (skT53_23670).

[Histidine biosynthesis, PRPP => histidine (module M00026, partly present)]
(1) 5-Phospho-alpha-D-ribose 1-diphosphate <=> 1-(5-Phospho-D-ribosyl)-ATP. 1-(5-Phospho-D-ribosyl)-ATP + Diphosphate <=> ATP + 5-Phospho-alpha-D-ribose 1-diphosphate (R01071, EC 2.4.2.17). Catalysed by ATP phosphoribosyltransferase: hisG (skT53_29180); ATP phosphoribosyltransferase regulatory subunit: hisZ (skT53_29170).
(2) 1-(5-Phospho-D-ribosyl)-ATP <=> Phosphoribosyl-AMP. 1-(5-Phospho-D-ribosyl)-ATP + H2O <=> Phosphoribosyl-AMP + Diphosphate (R04035, EC 3.6.1.31). Catalysed by phosphoribosyl-AMP cyclohydrolase / phosphoribosyl-ATP pyrophosphohydrolase: hisI (skT53_29240).
(3) Phosphoribosyl-AMP <=> 5-(5-Phospho-D-ribosylaminoformimino)-1-(5-phosphoribosyl)-imidazole-4-carboxamide. Phosphoribosyl-AMP + H2O <=> 5-(5-Phospho-D-ribosylaminoformimino)-1-(5-phosphoribosyl)-imidazole-4-carboxamide (R04037, EC 3.5.4.19). Catalysed by phosphoribosyl-AMP cyclohydrolase / phosphoribosyl-ATP pyrophosphohydrolase: hisI.
(4) 5-(5-Phospho-D-ribosylaminoformimino)-1-(5-phosphoribosyl)-imidazole-4-carboxamide <=> N-(5'-Phospho-D-1'-ribulosylformimino)-5-amino-1-(5''-phospho-D-ribosyl)-4-imidazolecarboxamide (R04640, EC 5.3.1.16). Catalysed by phosphoribosylformimino-5-aminoimidazole carboxamide ribotide isomerase: hisA (skT53_29220).
(5) N-(5'-Phospho-D-1'-ribulosylformimino)-5-amino-1-(5''-phospho-D-ribosyl)-4-imidazolecarboxamide <=> D-erythro-1-(Imidazol-4-yl)glycerol 3-phosphate. N-(5'-Phospho-D-1'-ribulosylformimino)-5-amino-1-(5''-phospho-D-ribosyl)-4-imidazolecarboxamide + L-Glutamine <=> D-erythro-1-(Imidazol-4-yl)glycerol 3-phosphate + 1-(5'-Phosphoribosyl)-5-amino-4-imidazolecarboxamide + L-Glutamate (R04558, EC 4.3.2.10). Catalysed by imidazole glycerol-phosphate synthase subunit HisF: hisF (skT53_29230); imidazole glycerol-phosphate synthase subunit HisH: hisH (skT53_29210).
(6) D-erythro-1-(Imidazol-4-yl)glycerol 3-phosphate <=> 3-(Imidazol-4-yl)-2-oxopropyl phosphate. D-erythro-1-(Imidazol-4-yl)glycerol 3-phosphate <=> 3-(Imidazol-4-yl)-2-oxopropyl phosphate + H2O (R03457, EC 4.2.1.19). Catalysed by imidazoleglycerol-phosphate dehydratase: hisB (skT53_29200).
(7) 3-(Imidazol-4-yl)-2-oxopropyl phosphate <=> L-Histidinol phosphate. L-Histidinol phosphate + 2-Oxoglutarate <=> 3-(Imidazol-4-yl)-2-oxopropyl phosphate + L-Glutamate (R03243, EC 2.6.1.9). Catalysed by histidinol-phosphate aminotransferase: hisC (skT53_34570).
(8) L-Histidinol phosphate <=> L-Histidinol. Reaction R03013. No gene is listed for this step.
(9) L-Histidinol <=> L-Histidinal. L-Histidinol + NAD+ <=> L-Histidinal + NADH + H+ (R03012, EC 1.1.1.23). Catalysed by histidinol dehydrogenase: skT53_29190.
(10) L-Histidinal <=> L-Histidine. L-Histidinal + H2O + NAD+ <=> L-Histidine + NADH + H+ (R01163, EC 1.1.1.23). Catalysed by histidinol dehydrogenase: skT53_29190.

[Menaquinone biosynthesis, chorismate (+ polyprenyl-PP) => menaquinol (module M00116, partly present)]
(1) Chorismate <=> Isochorismate (R01717, EC 5.4.4.2). Catalysed by menaquinone-specific isochorismate synthase: skT53_12920.
(2) Isochorismate <=> 2-Succinyl-5-enolpyruvyl-6-hydroxy-3-cyclohexene-1-carboxylate. Isochorismate + 2-Oxoglutarate <=> 2-Succinyl-5-enolpyruvyl-6-hydroxy-3-cyclohexene-1-carboxylate + CO2 (R08165, EC 2.2.1.9). Catalysed by 2-succinyl-5-enolpyruvyl-6-hydroxy-3-cyclohexene-1-carboxylate synthase: menD (skT53_12930).
(3) 2-Succinyl-5-enolpyruvyl-6-hydroxy-3-cyclohexene-1-carboxylate <=> (1R,6R)-6-Hydroxy-2-succinylcyclohexa-2,4-diene-1-carboxylate. 2-Succinyl-5-enolpyruvyl-6-hydroxy-3-cyclohexene-1-carboxylate <=> (1R,6R)-6-Hydroxy-2-succinylcyclohexa-2,4-diene-1-carboxylate + Pyruvate (R08166, EC 4.2.99.20). Catalysed by 2-succinyl-6-hydroxy-2,4-cyclohexadiene-1-carboxylate synthase: menH (skT53_12940).
(4) (1R,6R)-6-Hydroxy-2-succinylcyclohexa-2,4-diene-1-carboxylate <=> 2-Succinylbenzoate. 2-Succinylbenzoate + H2O <=> (1R,6R)-6-Hydroxy-2-succinylcyclohexa-2,4-diene-1-carboxylate (R04031, EC 4.2.1.113). Catalysed by o-succinylbenzoate synthase: menC (skT53_13010).
(5) 2-Succinylbenzoate <=> 2-Succinylbenzoyl-CoA. ATP + 2-Succinylbenzoate + CoA <=> AMP + Diphosphate + 2-Succinylbenzoyl-CoA (R04030, EC 6.2.1.26). Catalysed by o-succinylbenzoate---CoA ligase: menE (skT53_12960).
(6) 2-Succinylbenzoyl-CoA <=> 1,4-Dihydroxy-2-naphthoyl-CoA. 2-Succinylbenzoyl-CoA <=> 1,4-Dihydroxy-2-naphthoyl-CoA + H2O (R07263, EC 4.1.3.36). Catalysed by naphthoate synthase: menB (skT53_12950).
(7) 1,4-Dihydroxy-2-naphthoyl-CoA <=> 1,4-Dihydroxy-2-naphthoate. Reaction R07262. No gene is listed for this step.
(8) 1,4-Dihydroxy-2-naphthoate + all-trans-Polyprenyl diphosphate <=> Demethylmenaquinol. all-trans-Polyprenyl diphosphate + 1,4-Dihydroxy-2-naphthoate <=> Demethylmenaquinol + Diphosphate + CO2 (R10757, EC 2.5.1.74). Catalysed by 1,4-dihydroxy-2-naphthoate polyprenyltransferase: menA (skT53_11980), skT53_24490.
(9) Demethylmenaquinol <=> Menaquinol. Demethylmenaquinol + S-Adenosyl-L-methionine <=> Menaquinol + S-Adenosyl-L-homocysteine (R09736, EC 2.1.1.163). Catalysed by demethylmenaquinone methyltransferase / 2-methoxy-6-polyprenyl-1,4-benzoquinol methylase: menG_1 (skT53_03700).

[Heme biosynthesis, plants and bacteria, glutamate => heme (module M00121, partly present)]
(1) L-Glutamate <=> L-Glutamyl-tRNA(Glu). Reaction R05578. No gene is listed for this step.
(2) L-Glutamyl-tRNA(Glu) <=> (S)-4-Amino-5-oxopentanoate. Reaction R04109 (hemA), as in step 1 of module M00846.
(3) (S)-4-Amino-5-oxopentanoate <=> 5-Aminolevulinate. Reaction R02272 (hemL, hemL1), as in step 2 of module M00846.
(4) 5-Aminolevulinate <=> Porphobilinogen. Reaction R00036 (hemB), as in step 3 of module M00846.
(5) Porphobilinogen <=> Hydroxymethylbilane. Reaction R00084 (hemC), as in step 4 of module M00846.
(6) Hydroxymethylbilane <=> Uroporphyrinogen III. Reaction R03165 (skT53_00350), as in step 5 of module M00846.
(7) Uroporphyrinogen III <=> Coproporphyrinogen III. Uroporphyrinogen III <=> Coproporphyrinogen III + 4 CO2 (R03197, EC 4.1.1.37). Catalysed by uroporphyrinogen decarboxylase: hemE (skT53_18730).
(8) Coproporphyrinogen III <=> Protoporphyrinogen IX. Reaction R03220 or R06895. No gene is listed for this step.
(9) Protoporphyrinogen IX <=> Protoporphyrin. Protoporphyrinogen IX + 3 Oxygen <=> Protoporphyrin + 3 Hydrogen peroxide (R03222, EC 1.3.3.4). Catalysed by protoporphyrinogen/coproporphyrinogen III oxidase: skT53_07430, hemY (skT53_18710).
(10) Protoporphyrin <=> Heme. Protoporphyrin + Fe2+ <=> Heme + 2 H+ (R00310, EC 4.98.1.1). Catalysed by protoporphyrin/coproporphyrin ferrochelatase: hemH1 (skT53_18720).

[Ornithine-ammonia cycle (module M00978, partly present)]
(1) Ammonia <=> L-Glutamine. ATP + L-Glutamate + Ammonia <=> ADP + Orthophosphate + L-Glutamine (R00253, EC 6.3.1.2). Catalysed by glutamine synthetase: skT53_07000, skT53_07010, glnA (skT53_07030).
(2) L-Glutamine <=> Carbamoyl phosphate. 2 ATP + L-Glutamine + HCO3- + H2O <=> 2 ADP + Orthophosphate + L-Glutamate + Carbamoyl phosphate (R00575, EC 6.3.5.5). Catalysed by carbamoyl-phosphate synthase large subunit: pyrAB (skT53_10240), skT53_28920; carbamoyl-phosphate synthase small subunit: carA_1 (skT53_10250), carA_2 (skT53_28910).
(3) Carbamoyl phosphate <=> L-Citrulline. Carbamoyl phosphate + L-Ornithine <=> Orthophosphate + L-Citrulline (R01398, EC 2.1.3.3). Catalysed by ornithine carbamoyltransferase: argF (skT53_28930).
(4) L-Citrulline <=> N-(L-Arginino)succinate. ATP + L-Citrulline + L-Aspartate <=> AMP + Diphosphate + N-(L-Arginino)succinate (R01954, EC 6.3.4.5). Catalysed by argininosuccinate synthase: argG (skT53_28940).
(5) N-(L-Arginino)succinate <=> L-Arginine. N-(L-Arginino)succinate <=> Fumarate + L-Arginine (R01086, EC 4.3.2.1). Catalysed by argininosuccinate lyase: argH (skT53_28950).
(6) L-Arginine <=> CO2 + Ammonia. Reaction R13308. No gene is listed for this step.

[Phenylalanine biosynthesis, chorismate => phenylpyruvate => phenylalanine (module M00024, partly present)]
(1) Chorismate <=> Prephenate (R01715, EC 5.4.99.5). Catalysed by chorismate mutase: aroH (skT53_03830); chorismate mutase: skT53_09340; 3-deoxy-7-phosphoheptulonate synthase / chorismate mutase: skT53_34580.
(2) Prephenate <=> Phenylpyruvate. Prephenate <=> Phenylpyruvate + H2O + CO2 (R01373, EC 4.2.1.51). Catalysed by prephenate dehydratase: skT53_30940.
(3) Phenylpyruvate <=> L-Phenylalanine. L-Phenylalanine + 2-Oxoglutarate <=> Phenylpyruvate + L-Glutamate (R00694, EC 2.6.1.1, 2.6.1.9). Catalysed by aspartate aminotransferase: skT53_26140; histidinol-phosphate aminotransferase: hisC.

[Further reactions]
* 3-Oxo-OPC8-CoA <=> OPC6-CoA. OPC6-CoA + Acetyl-CoA <=> CoA + 3-Oxo-OPC8-CoA (R07891, EC 2.3.1.16). Catalysed by acetyl-CoA acyltransferase: skT53_15800.
* 3-Oxo-OPC6-CoA <=> OPC4-CoA. OPC4-CoA + Acetyl-CoA <=> CoA + 3-Oxo-OPC6-CoA (R07895, EC 2.3.1.16). Catalysed by acetyl-CoA acyltransferase: skT53_15800.
* 3-Oxo-OPC4-CoA <=> (+)-7-Isojasmonic acid CoA. (+)-7-Isojasmonic acid CoA + Acetyl-CoA <=> CoA + 3-Oxo-OPC4-CoA (R07899, EC 2.3.1.16). Catalysed by acetyl-CoA acyltransferase: skT53_15800.
* Acetyl-CoA <=> Acetoacetyl-CoA. 2 Acetyl-CoA <=> CoA + Acetoacetyl-CoA (R00238, EC 2.3.1.16, 2.3.1.9). Catalysed by acetyl-CoA C-acetyltransferase: thl_1 (skT53_04310), skT53_11210, skT53_12300, skT53_18240, mmgA (skT53_26210), skT53_27020, thl_2 (skT53_29940); acetyl-CoA acyltransferase: skT53_15800.
* Acetoacetyl-CoA + Acetyl-CoA <=> (S)-3-Hydroxy-3-methylglutaryl-CoA. (S)-3-Hydroxy-3-methylglutaryl-CoA + CoA <=> Acetyl-CoA + H2O + Acetoacetyl-CoA (R01978, EC 2.3.3.10). Catalysed by hydroxymethylglutaryl-CoA synthase: skT53_11220.
* trans-Anhydromevalonate 5-phosphate <=> Isopentenyl phosphate. trans-Anhydromevalonate 5-phosphate <=> Isopentenyl phosphate + CO2 (R12895, EC 4.1.1.126). Catalysed by flavin prenyltransferase: ubiX (skT53_32290), bsdB (skT53_33710).
* (5S,6S)-6-Amino-5-hydroxycyclohexa-1,3-diene-1-carboxylate <=> (1R,6S)-6-Amino-5-oxocyclohex-2-ene-1-carboxylate (R09707, EC 5.3.3.17). Catalysed by trans-2,3-dihydro-3-hydroxyanthranilate isomerase: skT53_16240.
* 2-Phosphoglycolate <=> Glycolate. 2-Phosphoglycolate + H2O <=> Glycolate + Orthophosphate (R01334, EC 3.1.3.18). Catalysed by phosphoglycolate phosphatase: skT53_21110.
* Glycolate + Oxygen <=> Glyoxylate + Hydrogen peroxide (R00475, EC 1.1.3.15). Catalysed by glycolate dehydrogenase FAD-linked subunit: glcD_1 (skT53_16870), glcD_2 (skT53_18070), glcD_3 (skT53_26970); glycolate dehydrogenase FAD-binding subunit: glcE (skT53_18090); glycolate dehydrogenase iron-sulfur subunit: glcF_1 (skT53_16860), skT53_18080, glcF_2 (skT53_26980).
* Glyoxylate + L-Glutamate <=> 2-Oxoglutarate + Glycine. Glycine + 2-Oxoglutarate <=> Glyoxylate + L-Glutamate (R00372, EC 2.6.1.44, 2.6.1.-). Catalysed by alanine-glyoxylate transaminase / serine-glyoxylate transaminase / serine-pyruvate transaminase: skT53_08750; 2-aminoadipate transaminase: skT53_11730.
* Glycine <=> L-Serine. 5,10-Methylenetetrahydrofolate + Glycine + H2O <=> Tetrahydrofolate + L-Serine (R00945, EC 2.1.2.1). Catalysed by glycine hydroxymethyltransferase: skT53_26540.
* L-Serine + Glyoxylate <=> Hydroxypyruvate + Glycine (R00588, EC 2.6.1.45). Catalysed by alanine-glyoxylate transaminase / serine-glyoxylate transaminase / serine-pyruvate transaminase: skT53_08750.
* Hydroxypyruvate <=> D-Glycerate. D-Glycerate + NAD+ <=> Hydroxypyruvate + NADH + H+ (R01388, EC 1.1.1.26, 1.1.1.81). Catalysed by glyoxylate reductase: skT53_12500, skT53_15650; glyoxylate/hydroxypyruvate/2-ketogluconate reductase: skT53_32870.
* Hydroxypyruvate <=> D-Glycerate. D-Glycerate + NADP+ <=> Hydroxypyruvate + NADPH + H+ (R01392, EC 1.1.1.79, 1.1.1.81). Catalysed by glyoxylate/hydroxypyruvate/2-ketogluconate reductase: skT53_32870.
* Glycine <=> Ammonia. Glycine + Tetrahydrofolate + NAD+ <=> 5,10-Methylenetetrahydrofolate + Ammonia + CO2 + NADH + H+ (R01221, EC 1.4.1.27). Catalysed by glycine cleavage system P protein (glycine dehydrogenase) subunit 1: gcvPA (skT53_09260); glycine cleavage system P protein (glycine dehydrogenase) subunit 2: gcvPB (skT53_09250); dihydrolipoyl dehydrogenase: pdhD (skT53_00820), skT53_04560; glycine cleavage system T protein (aminomethyltransferase): gcvT (skT53_09270); glycine cleavage system H protein: gcvH (skT53_03580).
* 4-Hydroxy-3-polyprenylbenzoate <=> 2-Polyprenylphenol. 2-Polyprenylphenol + CO2 <=> 4-Hydroxy-3-polyprenylbenzoate (R04985, EC 4.1.1.98). Catalysed by flavin prenyltransferase: ubiX, bsdB.
* 2-Methoxy-6-all-trans-polyprenyl-1,4-benzoquinol <=> 5-Methoxy-2-methyl-3-(all-trans-polyprenyl)benzene-1,4-diol. S-Adenosyl-L-methionine + 2-Methoxy-6-all-trans-polyprenyl-1,4-benzoquinol <=> S-Adenosyl-L-homocysteine + 5-Methoxy-2-methyl-3-(all-trans-polyprenyl)benzene-1,4-diol (R09737, EC 2.1.1.201). Catalysed by demethylmenaquinone methyltransferase / 2-methoxy-6-polyprenyl-1,4-benzoquinol methylase: menG_1.
* D-Fructose 6-phosphate <=> D-Mannose 6-phosphate. D-Mannose 6-phosphate <=> D-Fructose 6-phosphate (R00772, EC 5.3.1.8). Catalysed by mannose-6-phosphate isomerase: manA (skT53_06620).
* D-Mannose 6-phosphate <=> D-Mannose 1-phosphate (R01818, EC 5.4.2.8). Catalysed by phosphomannomutase / phosphoglucomutase: skT53_06610.
* D-Mannose 1-phosphate <=> GDP-mannose. GTP + D-Mannose 1-phosphate <=> Diphosphate + GDP-mannose (R00885, EC 2.7.7.13). Catalysed by mannose-1-phosphate guanylyltransferase: skT53_06580; mannose-1-phosphate guanylyltransferase: manC (skT53_21010).
* Anthraniloyl-CoA <=> 2-Methylquinolin-4-ol. Anthraniloyl-CoA + 2 Malonyl-CoA <=> 2-Methylquinolin-4-ol + 3 CO2 + 3 CoA (R12049, EC 2.3.1.-). Catalysed by acyl carrier protein: acpA (skT53_01380).
* Indoleglycerol phosphate <=> Indole. Indoleglycerol phosphate <=> Indole + D-Glyceraldehyde 3-phosphate (R02340, EC 4.2.1.20). Catalysed by tryptophan synthase alpha chain: trpA; tryptophan synthase beta chain: trpB.
* L-Methionine <=> S-Adenosyl-L-methionine. Orthophosphate + Diphosphate + S-Adenosyl-L-methionine <=> ATP + L-Methionine + H2O (R00177, EC 2.5.1.6). Catalysed by S-adenosylmethionine synthetase: metK (skT53_28260).
* Phosphoenolpyruvate <=> 3-Phosphonopyruvate (R00661, EC 5.4.2.9). Catalysed by phosphoenolpyruvate phosphomutase: skT53_29670.
* 3-Phosphonopyruvate <=> Phosphonoacetaldehyde. 3-Phosphonopyruvate <=> Phosphonoacetaldehyde + CO2 (R04053, EC 4.1.1.82). Catalysed by phosphonopyruvate decarboxylase: skT53_29660.
* Fe-coproporphyrin III <=> Heme. Fe-coproporphyrin III + 2 S-Adenosyl-L-methionine <=> Heme + 2 CO2 + 2 5'-Deoxyadenosine + 2 L-Methionine (R12002, EC 1.3.98.6). Catalysed by AdoMet-dependent heme synthase: skT53_01730.
* Fe-coproporphyrin III <=> Heme. Fe-coproporphyrin III + 2 Hydrogen peroxide <=> Heme + 2 CO2 + 4 H2O (R11522, EC 1.3.98.5). Catalysed by hydrogen peroxide-dependent heme synthase: skT53_18740.
* L-Arogenate <=> L-Phenylalanine. L-Arogenate <=> L-Phenylalanine + H2O + CO2 (R00691, EC 4.2.1.51). Catalysed by prephenate dehydratase: skT53_30940.
